A KEGG organism pathway
Organism: Burkholderia sp. PAMC 28687 (Prokaryotes > Bacteria > Betaproteobacteria > Burkholderia)
The steps and any description are KEGG's general ones. This genome's genes are matched to them by orthology.

Genes:
  AX768_23630: hypothetical protein [K01115; EC 3.1.4.4]

The pathway described above: Endocytosis - Burkholderia sp. PAMC 28687
KEGG pathway bui04144
Class: Cellular Processes > Transport and catabolism
